Nitrogen metabolism in Serratia liquefaciens ATCC 27592
Subsystem of AGORA 1.03 Serratia liquefaciens ATCC 27592, a genome-scale metabolic model of Serratia liquefaciens ATCC 27592. It holds 7 reactions and 12 genes.

1. carbamate hydro-lyase
   Cyanate + H2O -> Carbamate  (cytosol)
   Genes: g.210587.CDS.1353

2. carbamate hydro-lyase
   Carbamate + 2 H+ <-> CO2 + Ammonium  (cytosol)
   Genes: g.210587.CDS.1353

3. nitric oxide dioxygenase, EC 1.14.12.17
   NADH + 2 Nitric oxide + 2 O2 -> H+ + NAD+ + 2 Nitrate  (cytosol)
   Genes: g.210587.CDS.3839 or g.210587.CDS.3554

4. Nitrate reductase (Ubiquinol-8)
   2 H+ [cytosol] + Nitrate [cytosol] + Ubiquinol-8 [cytosol] -> H2O [cytosol] + 2 H+ [extracellular space] + Nitrite [cytosol] + Ubiquinone-8 [cytosol]
   Genes: (g.210587.CDS.2886 and g.210587.CDS.2321 and g.210587.CDS.1938 and g.210587.CDS.2565) or g.210587.CDS.3290 or (g.210587.CDS.3484 and unknown gene and g.210587.CDS.3616 and unknown gene)

5. Nitrate reductase (Menaquinol-8)
   2 H+ [cytosol] + Menaquinol 8 [cytosol] + Nitrate [cytosol] -> H2O [cytosol] + 2 H+ [extracellular space] + Menaquinone 8 [cytosol] + Nitrite [cytosol]
   Genes: g.210587.CDS.4372 or (g.210587.CDS.2321 and g.210587.CDS.1938 and g.210587.CDS.2886 and g.210587.CDS.2565) or g.210587.CDS.3290

6. nitrate reductase NADPH
   H+ + NADPH + Nitrate -> H2O + NADP+ + Nitrite  (cytosol)
   Genes: g.210587.CDS.677

7. nitric oxide dioxygenase, EC 1.14.12.17
   NADPH + 2 Nitric oxide + 2 O2 -> H+ + NADP+ + 2 Nitrate  (cytosol)
   Genes: g.210587.CDS.3554 or g.210587.CDS.3839

Genes: g.210587.CDS.1353, g.210587.CDS.2886, g.210587.CDS.2321, g.210587.CDS.1938, g.210587.CDS.2565, g.210587.CDS.3290, g.210587.CDS.3484, g.210587.CDS.3616, g.210587.CDS.4372, g.210587.CDS.3839, g.210587.CDS.3554, g.210587.CDS.677